Arginine and proline metabolism in Desulfurobacterium thermolithotrophum DSM 11699
Subsystem of KBase model GCF_000191045.1, a genome-scale metabolic model of Desulfurobacterium thermolithotrophum DSM 11699. It holds 16 reactions and 11 genes.
The model file names no subsystems; reactions are grouped by the subsystem or pathway that their identifiers have in BiGG, VMH, KEGG or MetaCyc, so a group may be only a fragment of its pathway.

- 2-Oxoglutarate + N-Acetylornithine ⇌ L-Glutamate + 2-Acetamido-5-oxopentanoate in the cytosol. N2-Acetyl-L-ornithine:2-oxoglutarate aminotransferase (EC 2.6.1.11), encoded by DESTER_RS04000.
- ATP + L-Glutamate ⇌ ADP + L-Glutamyl 5-phosphate in the cytosol. ATP:L-glutamate 5-phosphotransferase (EC 2.7.2.11), encoded by DESTER_RS01370.
- NADPH + H+ + L-Glutamyl 5-phosphate → NADP + Phosphate + L-Glutamate5-semialdehyde in the cytosol. L-glutamate-5-semialdehyde:NADP+ 5-oxidoreductase (phosphorylating) (EC 1.2.1.41), encoded by DESTER_RS05425.
- L-Glutamate5-semialdehyde → H2O + H+ + 1-Pyrroline-5-carboxylate in the cytosol. L-glutamate 5-semialdehyde dehydratase (spontaneous), no gene assigned.
- NADP + L-Proline ⇌ NADPH + 2 H+ + 1-Pyrroline-5-carboxylate in the cytosol. L-Proline:NADP+ 5-oxidoreductase (EC 1.5.1.2), encoded by DESTER_RS02485.
- NAD + L-Proline ⇌ NADH + 2 H+ + 1-Pyrroline-5-carboxylate in the cytosol. L-Proline:NAD+ 5-oxidoreductase (EC 1.5.1.2), encoded by DESTER_RS02485.
- Acetyl-CoA + L-Glutamate → CoA + H+ + N-Acetyl-L-glutamate in the cytosol. Acetyl-CoA:L-glutamate N-acetyltransferase (EC 2.3.1.1), encoded by DESTER_RS04865 and DESTER_RS04145.
- L-Glutamate + N-Acetylornithine ⇌ Ornithine + N-Acetyl-L-glutamate in the cytosol. N2-Acetyl-L-ornithine:L-glutamate N-acetyltransferase (EC 2.3.1.35), encoded by DESTER_RS04865.
- Ornithine + Carbamoylphosphate → Phosphate + H+ + Citrulline in the cytosol. Carbamoyl-phosphate:L-ornithine carbamoyltransferase (EC 2.1.3.3), encoded by DESTER_RS07120.
- Ornithine + H+ → CO2 + Putrescine in the cytosol. L-ornithine carboxy-lyase (putrescine-forming) (EC 4.1.1.17), no gene assigned.
- ATP + N-Acetyl-L-glutamate ⇌ ADP + n-acetylglutamyl-phosphate in the cytosol. ATP:N-acetyl-L-glutamate 5-phosphotransferase (EC 2.7.2.8), encoded by DESTER_RS01600.
- NADPH + H+ + n-acetylglutamyl-phosphate → NADP + Phosphate + 2-Acetamido-5-oxopentanoate in the cytosol. N-acetyl-L-glutamate-5-semialdehyde:NADP+ 5-oxidoreductase (phosphrylating) (EC 1.2.1.38), encoded by DESTER_RS06450.
- H2O + Agmatine → Urea + Putrescine in the cytosol. Agmatine amidinohydrolase (EC 3.5.3.11), encoded by DESTER_RS01160.
- H2O + NADP + 4-Aminobutanal → NADPH + 2 H+ + GABA in the cytosol. 4-Aminobutyraldehyde:NAD+ oxidoreductase (EC 1.2.1.3), encoded by DESTER_RS01620.
- H2O + NAD + 4-Aminobutanal → NADH + 2 H+ + GABA in the cytosol. 4-aminobutanal:NAD+ 1-oxidoreductase (EC 1.2.1.-, 1.2.1.19, 1.2.1.3), encoded by DESTER_RS01620.
- 3 H2O + 2 NAD + 2,3-diketo5-methylthio-1-phosphopentane → 2 NADH + Phosphate + Formate + 4 H+ + 4-methylthio 2-oxobutyrate in the cytosol. 2,3-diketo-5-methylthio-1-phosphopentane degradation reaction, no gene assigned.